One subsystem of NdisplodereJUm2807 (maureencarey/paradigm), a genome-scale metabolic model of an organism or community that the file does not name: 3 reactions and 2 genes.
The model file names no subsystems; reactions are grouped by the subsystem or pathway that their identifiers have in BiGG, VMH, KEGG or MetaCyc, so a group may be only a fragment of its pathway.

reaction | equation | compartment | EC | gene rule | PMID
C 22 sterol desaturase  NAD | Ergosta 5 7 24 28 trienol + H+ + NADH + O2 → Ergosta 5 7 22 24 28 tetraen 3beta ol + 2 H2O + NAD+ | cytosol | - | NEDG_00599-t36_1-p1 | -
Cytochrome P450 lanosterol 14 alpha demethylase  NAD | 2 H+ + Lanosterol + 3 NADH + 3 O2 → 4 4 dimethylcholesta 8 14 24 trienol + Formate + 4 H2O + 3 NAD+ | cytosol | - | NEDG_00599-t36_1-p1 | -
Acyl CoAergosterol acyltransferase  yeast specific | 0.01 Ergosterol + 0.655 Hexadecenoyl-CoA (n-C16:1CoA) + 0.01 Hexacosanoyl CoA n C260CoA + 0.27 Octadecenoyl-CoA (n-C18:1CoA) + 0.02 Palmitoyl-CoA (n-C16:0CoA) + 0.03 Stearoyl-CoA (n-C18:0CoA) + 0.015 Tetradecanoyl-CoA (n-C14:0CoA) → CoA + 0.01 Ergosterol ester yeast specific | cytosol | - | NEDG_00394-t36_1-p1 | -

Subsystem: Sterol Metabolism